One subsystem of genome-scale metabolic model for Pseudomonas aeruginosa PAO1 (medeirosfilho1/Integration-paeruginosa), a genome-scale metabolic model of Pseudomonas aeruginosa PAO1: 16 reactions and 18 genes.

reaction | equation | compartment | EC | gene rule | PMID
UTP:ammonia ligase(ADP-forming) | ATP + NH3 + UTP ⇌ ADP + Phosphate + CTP + 2 H+ | cytosol | 6.3.4.2 | pyrG [PA3637] | -
Ribonucleotide reductase: CTP | CTP + trdrd → H2O + dCTP + trdox | cytosol | 1.17.4.2 | nrdD [PA1920] | -
dCTP aminohydrolase | H2O + H+ + dCTP → NH3 + dUTP | cytosol | 3.5.4.13 | PA3480 | -
dUTP nucleotidohydrolase | H2O + dUTP → PPi + dUMP | cytosol | 3.6.1.19, 3.6.1.23 | (PA0935) or (dut [PA5321]) | -
5,10-Methylenetetrahydrofolate:dUMP C-methyltransferase | 5-10-Methylenetetrahydrofolate + dUMP → dTMP + Dihydrofolate | cytosol | 2.1.1.45 | thyA [PA0342] | -
UTP:ammonia ligase(ADP-forming) | H2O + ATP + L-Glutamine + UTP → ADP + Phosphate + L-Glutamate + CTP + 2 H+ | cytosol | 6.3.4.2 | pyrG [PA3637] | -
Carbon-dioxide:L-glutamine amido-ligase (ADP-forming, | H2O + 2 ATP + L-Glutamine + H2CO3 → 2 ADP + Phosphate + L-Glutamate + H+ + Carbamoylphosphate | cytosol | 6.3.5.5 | carB [PA4756] and carA [PA4758] | -
Carbamoyl-phosphate:L-aspartate carbamoyltransferase | L-Aspartate + Carbamoylphosphate → Phosphate + 2 H+ + N-Carbamoyl-L-aspartate | cytosol | 2.1.3.2 | pyrB [PA0402] | -
(S)-Dihydroorotate amidohydrolase | H2O + S-Dihydroorotate ⇌ H+ + N-Carbamoyl-L-aspartate | cytosol | 3.5.2.3 | (PA0401) or (pyrC [PA3527]) or (pyrQ [PA5541]) | -
Ribonucleotide reductase: UTP | UTP + trdrd → H2O + dUTP + trdox | cytosol | 1.17.4.2 | nrdD [PA1920] | -
dihydoorotic acid dehydrogenase (quinone8) | S-Dihydroorotate + Ubiquinone-8 → Orotate + Ubiquinol-8 | cytosol | 1.3.3.1, 1.3.5.2 | pyrD [PA3050] | -
Orotidine-5'-phosphate:pyrophosphate phosphoribosyltransferase | PRPP + Orotate ⇌ PPi + Orotidylic acid | cytosol | 2.4.2.10 | pyrE [PA5331] | -
Orotidine-5'-phosphate carboxy-lyase | H+ + Orotidylic acid → CO2 + UMP | cytosol | 4.1.1.23 | pyrF [PA2876] | -
dihydroorotic acid (menaquinone-8) | S-Dihydroorotate + Menaquinone 8 → Orotate + Menaquinol 8 | cytosol | 1.3.3.1 | pyrD [PA3050] | -
2'-Deoxyuridine 5'-diphosphate:oxidized-thioredoxin | UDP + trdrd → H2O + dUDP + trdox | cytosol | 1.17.4.1 | (nrdB [PA1155] and nrdA [PA1156]) or (nrdB [PA1155] and nrdJa [PA5497]) | -
2'-Deoxycytidine diphosphate:oxidized-thioredoxin 2'-oxidoreductase | CDP + trdrd → H2O + dCDP + trdox | cytosol | 1.17.4.1 | (nrdB [PA1155] and nrdA [PA1156]) or (nrdB [PA1155] and nrdJa [PA5497]) | -

Subsystem: Pyrimidine de novo biosynthesis